One subsystem of 1491.662 (emmamglass/PATHGENN), a genome-scale metabolic model of Clostridium botulinum: 13 reactions and 11 genes.
The model file names no subsystems; reactions are grouped by the subsystem or pathway that their identifiers have in BiGG, VMH, KEGG or MetaCyc, so a group may be only a fragment of its pathway.
Identifiers like cby:CLM_2719 are KEGG genes, often of other species, which seem to stand in for this genome's matching genes.

reaction | equation | compartment | EC | gene rule | PMID
1-Deoxy-D-xylulose-5-phosphate isomeroreductase | 2-C-methyl-D-erythritol4-phosphate + NADP <-> NADPH + H+ + 1-deoxy-D-xylulose5-phosphate | cytosol | 1.1.1.267 | cby:CLM_2719 | -
CTP: 2-C-Methyl-D-erythritol 4-phosphate cytidylyltransferase | 2-C-methyl-D-erythritol4-phosphate + CTP -> 4--cytidine5-diphospho-2-C-methyl-D-erythritol + PPi | cytosol | 2.7.7.60 | - | -
Cdp-Me Kinase | 4--cytidine5-diphospho-2-C-methyl-D-erythritol + ATP <-> 2-phospho-4--cytidine5-diphospho-2-C-methyl-D-erythritol + ADP + H+ | cytosol | 2.7.1.148 | cby:CLM_0164 | -
2-Phospho-4-(Cytidine 5'-Diphospho)-2-C-Methyl-D-Erythritol Cmp-Lyase (Cyclizing) | 2-phospho-4--cytidine5-diphospho-2-C-methyl-D-erythritol -> 2-C-methyl-D-erythritol2-4-cyclodiphosphate + CMP | cytosol | 4.6.1.12 | - | -
2-C-methyl-D-erythritol 2,4-cyclodiphosphate synthase | 2-C-methyl-D-erythritol2-4-cyclodiphosphate + CMP -> 2-phospho-4--cytidine5-diphospho-2-C-methyl-D-erythritol | cytosol | 4.6.1.12 | cby:CLM_0110 | -
(E)-4-hydroxy-3-methylbut-2-en-1-yl-diphosphate:oxidized ferredoxin | 2 H+ + 2-C-methyl-D-erythritol2-4-cyclodiphosphate + 2 Reducedferredoxin <-> H2O + 1-Hydroxy-2-methyl-2-butenyl 4-diphosphate + 2 Oxidizedferredoxin | cytosol | 1.17.7.1 | cbl:CLK_1800 | -
(E)-4-hydroxy-3-methylbut-2-en-1-yl diphosphate reductase | 1-Hydroxy-2-methyl-2-butenyl 4-diphosphate + NADH + H+ -> H2O + NAD + DMAPP | cytosol | 1.17.1.2 | ccoh:SAMEA4530647_1133 or piv:NCTC13079_00754 | -
(2E,6E)-farnesyl diphosphate synthetase | DMAPP + Isopentenyldiphosphate -> PPi + H+ + Geranyldiphosphate | cytosol | 2.5.1.1 | cby:CLM_2100 | -
(2E,6E)-farnesyl diphosphate synthase | Isopentenyldiphosphate + Geranyldiphosphate -> Farnesyldiphosphate + PPi + H+ | cytosol | 2.5.1.10 | cby:CLM_2100 | -
Trans,Trans-Farnesyl-Diphosphate:Isopentenyl-Diphosphate Farnesyltranstransferase | Isopentenyldiphosphate + Farnesyldiphosphate -> Geranylgeranyl diphosphate + PPi + H+ | cytosol | 2.5.1.29 | cby:CLM_2100 | -
Heppp Synthase | 4 Isopentenyldiphosphate + Farnesyldiphosphate -> all-trans-Heptaprenyl diphosphate + 4 PPi + 4 H+ | cytosol | 2.5.1.30 | cbo:CBO0375 or sth:STH903 | -
(E)-4-hydroxy-3-methylbut-2-en-1-yl diphosphate reductase | NADPH + H+ + 1-Hydroxy-2-methyl-2-butenyl 4-diphosphate -> H2O + NADP + Isopentenyldiphosphate | cytosol | 1.17.1.2 | ccoh:SAMEA4530647_1133 or piv:NCTC13079_00754 | -
Di-Trans,Poly-Cis-Decaprenyl-Diphosphate:Isopentenyl-Diphosphate | trans,trans,cis-Geranylgeranyl diphosphate + 7 Isopentenyldiphosphate -> 7 PPi + 7 H+ + Bactoprenyl diphosphate | cytosol | 2.5.1.31 | cby:CLM_1503 or cbo:CBO2431 | -

Subsystem: Terpenoid backbone biosynthesis